Alanine, aspartate and glutamate metabolism in Polaromonas naphthalenivorans CJ2
Subsystem of KBase model GCF_000015505.1, a genome-scale metabolic model of Polaromonas naphthalenivorans CJ2. It holds 16 reactions and 25 genes.
The model file names no subsystems; reactions are grouped by the subsystem or pathway that their identifiers have in BiGG, VMH, KEGG or MetaCyc, so a group may be only a fragment of its pathway.

1. (S)-1-pyrroline-5-carboxylate:NAD+ oxidoreductase, EC 1.5.1.12
   2 H2O + NAD + 1-Pyrroline-5-carboxylate ⇌ NADH + L-Glutamate + H+  (cytosol)
   Genes: PNAP_RS20290

2. L-glutamine:D-fructose-6-phosphate isomerase (deaminating), EC 2.6.1.16
   L-Glutamine + D-fructose-6-phosphate ⇌ L-Glutamate + D-Glucosamine phosphate  (cytosol)
   Genes: PNAP_RS02660

3. L-Glutamate:NAD+ oxidoreductase (deaminating), EC 1.4.1.2, 1.4.1.3, 1.4.1.4
   H2O + NAD + L-Glutamate ⇌ NADH + NH3 + 2-Oxoglutarate + H+  (cytosol)
   Genes: PNAP_RS10430 or PNAP_RS07195

4. 4-Aminobutanoate:2-oxoglutarate aminotransferase, EC 2.6.1.19
   2-Oxoglutarate + GABA ⇌ L-Glutamate + 4-Oxobutanoate  (cytosol)
   Genes: PNAP_RS13135

5. L-Glutamate:ammonia ligase (ADP-forming), EC 6.3.1.2
   ATP + NH3 + L-Glutamate → ADP + Phosphate + L-Glutamine + H+  (cytosol)
   Genes: PNAP_RS13885

6. L-aspartate:L-glutamine amido-ligase (AMP-forming), EC 6.3.5.4
   H2O + ATP + L-Aspartate + L-Glutamine → PPi + AMP + L-Glutamate + 2 H+ + L-Asparagine  (cytosol)
   Genes: PNAP_RS22330

7. L-Glutamate:NADP+ oxidoreductase (deaminating), EC 1.4.1.3, 1.4.1.4
   H2O + NADP + L-Glutamate ⇌ NADPH + NH3 + 2-Oxoglutarate + H+  (cytosol)
   Genes: PNAP_RS07195

8. L-Aspartate:2-oxoglutarate aminotransferase, EC 2.6.1.1
   2-Oxoglutarate + L-Aspartate ⇌ L-Glutamate + Oxaloacetate  (cytosol)
   Genes: PNAP_RS17135 and PNAP_RS07800 and PNAP_RS14575 and PNAP_RS11185 and PNAP_RS10905 and PNAP_RS10570 and PNAP_RS01985 and PNAP_RS07075

9. L-Glutamate:NADP+ oxidoreductase (transaminating), EC 1.4.1.13
   NADP + 2 L-Glutamate ⇌ NADPH + 2-Oxoglutarate + L-Glutamine + H+  (cytosol)
   Genes: PNAP_RS03380 and PNAP_RS03385

10. L-Glutamine amidohydrolase, EC 3.5.1.2, 3.5.1.38, 6.3.5.4
   H2O + L-Glutamine → NH3 + L-Glutamate  (cytosol)
   Genes: PNAP_RS08540 and PNAP_RS18590

11. L-Asparagine amidohydrolase, EC 3.5.1.1, 3.5.1.38
   H2O + L-Asparagine → NH3 + L-Aspartate  (cytosol)
   Genes: PNAP_RS02190 and PNAP_RS09620

12. L-Aspartic acid:oxygen oxidoreductase (deaminating), EC 1.4.3.16, 1.4.3.2
   H2O + O2 + L-Aspartate → NH3 + H2O2 + Oxaloacetate  (cytosol)
   Genes: PNAP_RS04770

13. L-Citrulline:L-aspartate ligase (AMP-forming), EC 6.3.4.5
   ATP + L-Aspartate + Citrulline ⇌ PPi + AMP + 2 H+ + L-Argininosuccinate  (cytosol)
   Genes: PNAP_RS05395

14. 2-(Nomega-L-arginino)succinate arginine-lyase (fumarate-forming), EC 4.3.2.1
   L-Argininosuccinate ⇌ L-Arginine + Fumarate  (cytosol)
   Genes: PNAP_RS15495

15. Succinate-semialdehyde:NADP+ oxidoreductase, EC 1.2.1.16, 1.2.1.79
   H2O + NADP + 4-Oxobutanoate → NADPH + Succinate + 2 H+  (cytosol)
   Genes: PNAP_RS00780

16. Succinate-semialdehyde:NAD+ oxidoreductase, EC 1.2.1.16, 1.2.1.24
   H2O + NAD + 4-Oxobutanoate → NADH + Succinate + 2 H+  (cytosol)
   Genes: PNAP_RS00780

Genes: PNAP_RS00780, PNAP_RS04770, PNAP_RS22330, PNAP_RS15495, PNAP_RS02660, PNAP_RS20290, PNAP_RS10430, PNAP_RS07195, PNAP_RS13135, PNAP_RS13885, PNAP_RS08540, PNAP_RS18590, PNAP_RS17135, PNAP_RS07800, PNAP_RS14575, PNAP_RS11185, PNAP_RS10905, PNAP_RS10570, PNAP_RS01985, PNAP_RS07075, PNAP_RS05395, PNAP_RS03380, PNAP_RS03385, PNAP_RS02190, PNAP_RS09620